One subsystem of AGORA2 Aggregatibacter aphrophilus ATCC 33389, a genome-scale metabolic model of Aggregatibacter aphrophilus ATCC 33389, version 2.01: 5 reactions and 9 genes.

- L-alanine + H+ + Pimeloyl-CoA <-> 8-Amino-7-oxononanoate + CO2 + CoA in the cytosol. 8-amino-7-oxononanoate synthase (EC 2.3.1.47), encoded by EL144_RS11165 or ATCC33389_RS08230.
- 8-Amino-7-oxononanoate + S-Adenosyl-L-methionine <-> S-Adenosyl-4-methylthio-2-oxobutanoate + 7,8-Diaminononanoate in the cytosol. adenosylmethionine-8-amino-7-oxononanoate transaminase (EC 2.6.1.62), encoded by ATCC33389_RS08225.
- ATP + CO2 + 7,8-Diaminononanoate -> ADP + Dethiobiotin + 3 H+ + phosphate in the cytosol. dethiobiotin synthase (EC 6.3.3.3), encoded by ATCC33389_RS02100 or ATCC33389_RS08245.
- S-Adenosyl-L-methionine + Dethiobiotin + Sulfur -> Biotin + 5-Deoxyadenosine + H+ + L-methionine in the cytosol. Biotin synthase (EC 2.8.1.6), encoded by ATCC33389_RS02730.
- Holocarboxylase (biotin covalent bound to Lys residue of apoC) + ATP + Bicarbonate -> ADP + Carboxybiotin-carboxyl-carrier protein + H+ + phosphate in the cytosol. biotin-carboxyl-carrier-protein:carbon-dioxide ligase (ADP-forming), encoded by (ATCC33389_RS07295 and unknown genes and ATCC33389_RS07300) or purK.

Genes: ATCC33389_RS08225, EL144_RS11165, ATCC33389_RS08230, ATCC33389_RS07295, ATCC33389_RS07300, purK, ATCC33389_RS02730, ATCC33389_RS02100, ATCC33389_RS08245

Subsystem: Biotin metabolism